One subsystem of Phascolarctobacterium succinatutens YIT 12067 (petemeng/metagenomics-best-practices), a genome-scale metabolic model of Phascolarctobacterium succinatutens YIT 12067: 35 reactions.
The model file names no subsystems; reactions are grouped by the subsystem or pathway that their identifiers have in BiGG, VMH, KEGG or MetaCyc, so a group may be only a fragment of its pathway.

reaction | equation | compartment | EC | gene rule | PMID
Adenosylcobalamin transport via ABC system, periplasmatic | Adenosylcobalamin [periplasm] + ATP [cytosol] + H2O [cytosol] => Adenosylcobalamin [cytosol] + ADP [cytosol] + H+ [cytosol] + phosphate [cytosol] | several | - | - | -
L-arabinose transport via ABC system, periplasmatic | L-arabinose [periplasm] + ATP [cytosol] + H2O [cytosol] => ADP [cytosol] + L-arabinose [cytosol] + H+ [cytosol] + phosphate [cytosol] | several | 3.6.3.17 | - | -
L-asparagine reversible transport via proton symport, periplasmatic | L-asparagine [periplasm] + H+ [periplasm] <=> L-asparagine [cytosol] + H+ [cytosol] | several | - | - | -
calcium transport via ABC system, periplasmatic | ATP [cytosol] + calcium(2+) [periplasm] + H2O [cytosol] => ADP [cytosol] + calcium(2+) [cytosol] + H+ [cytosol] + phosphate [cytosol] | several | 3.6.3, 3.6.3.8 | - | -
Cob(1)alamin transport via ABC system, periplasmatic | ATP [cytosol] + Cob(I)alamin [periplasm] + H2O [cytosol] => ADP [cytosol] + Cob(I)alamin [cytosol] + H+ [cytosol] + phosphate [cytosol] | several | 3.6.3.33 | - | -
L-cysteinylglycine transport via ABC system, periplasmatic | ATP [cytosol] + L-cysteinylglycine [periplasm] + H2O [cytosol] => ADP [cytosol] + L-cysteinylglycine [cytosol] + H+ [cytosol] + phosphate [cytosol] | several | - | - | -
CO2 Transporter via Diffusion, periplasmatic | CO2 [periplasm] <=> CO2 [cytosol] | several | - | - | -
chromate transport out via proton antiport, periplasmatic | chromate [cytosol] + H+ [periplasm] <=> chromate [periplasm] + H+ [cytosol] | several | - | - | -
Crotono-betaine ABC transport, periplasmatic | ATP [cytosol] + crotonobetaine [periplasm] + H2O [cytosol] => ADP [cytosol] + crotonobetaine [cytosol] + H+ [cytosol] + phosphate [cytosol] | several | - | - | -
D-fructose transport via PEP:Pyr PTS, periplasmatic | D-Fructose [periplasm] + Phosphoenolpyruvate [cytosol] => D-Fructose 1-phosphate [cytosol] + Pyruvate [cytosol] | several | - | - | -
D-glucose transport via ABC system, periplasmatic | ATP [cytosol] + D-glucose [periplasm] + H2O [cytosol] => ADP [cytosol] + D-glucose [cytosol] + H+ [cytosol] + phosphate [cytosol] | several | 3.6.3.17 | - | -
L-glutamate transport via proton symport, reversible, periplasmatic | L-glutamate [periplasm] + H+ [periplasm] <=> L-glutamate [cytosol] + H+ [cytosol] | several | - | - | -
Glycine betaine transport via ABC system, periplasmatic | ATP [cytosol] + glycine betaine [periplasm] + H2O [cytosol] => ADP [cytosol] + glycine betaine [cytosol] + H+ [cytosol] + phosphate [cytosol] | several | - | - | -
sn-Glycerol 3-phosphate transport via ABC system, periplasmatic | ATP [cytosol] + Glycerol 3-phosphate [periplasm] + H2O [cytosol] => ADP [cytosol] + Glycerol 3-phosphate [cytosol] + H+ [cytosol] + phosphate [cytosol] | several | 3.6.3.20 | - | -
H2O Transport via Diffusion, periplasmatic | H2O [periplasm] <=> H2O [cytosol] | several | - | - | -
L-isoleucine transport via ABC system, periplasmatic | ATP [cytosol] + H2O [cytosol] + L-isoleucine [periplasm] => ADP [cytosol] + H+ [cytosol] + L-isoleucine [cytosol] + phosphate [cytosol] | several | - | - | -
L-isoleucine reversible transport via proton symport, periplasmatic | H+ [periplasm] + L-isoleucine [periplasm] <=> H+ [cytosol] + L-isoleucine [cytosol] | several | - | - | -
L-leucine transport via ABC system, periplasmatic | ATP [cytosol] + H2O [cytosol] + L-leucine [periplasm] => ADP [cytosol] + H+ [cytosol] + L-leucine [cytosol] + phosphate [cytosol] | several | - | - | -
L-leucine reversible transport via proton symport, periplasmatic | H+ [periplasm] + L-leucine [periplasm] <=> H+ [cytosol] + L-leucine [cytosol] | several | - | - | -
L-lysine transport via ABC system, periplasmatic | ATP [cytosol] + H2O [cytosol] + L-lysine [periplasm] => ADP [cytosol] + H+ [cytosol] + L-lysine [cytosol] + phosphate [cytosol] | several | 3.6.3.21 | - | -
maltohexaose transport via ABC system, periplasmatic | ATP [cytosol] + H2O [cytosol] + Maltohexaose [periplasm] => ADP [cytosol] + H+ [cytosol] + Maltohexaose [cytosol] + phosphate [cytosol] | several | - | - | -
Maltotriose transport via ABC system, periplasmatic | ATP [cytosol] + H2O [cytosol] + maltotriose [periplasm] => ADP [cytosol] + H+ [cytosol] + maltotriose [cytosol] + phosphate [cytosol] | several | 3.6.3 | - | -
maltose transport via ABC system, periplasmatic | ATP [cytosol] + H2O [cytosol] + Maltose [periplasm] => ADP [cytosol] + H+ [cytosol] + Maltose [cytosol] + phosphate [cytosol] | several | 3.6.3.19 | - | -
D-methionine transport via ABC system, periplasmatic | ATP [cytosol] + H2O [cytosol] + D-Methionine [periplasm] => ADP [cytosol] + H+ [cytosol] + D-Methionine [cytosol] + phosphate [cytosol] | several | - | - | -
L-methionine S-oxide transport via ABC system, periplasmatic | ATP [cytosol] + H2O [cytosol] + L-Methionine Sulfoxide [periplasm] => ADP [cytosol] + H+ [cytosol] + L-Methionine Sulfoxide [cytosol] + phosphate [cytosol] | several | - | - | -
L-methionine R-oxide transport via ABC system, periplasmatic | ATP [cytosol] + H2O [cytosol] + L-methionine-R-sulfoxide [periplasm] => ADP [cytosol] + H+ [cytosol] + L-methionine-R-sulfoxide [cytosol] + phosphate [cytosol] | several | - | - | -
L-methionine transport via ABC system, periplasmatic | ATP [cytosol] + H2O [cytosol] + L-methionine [periplasm] => ADP [cytosol] + H+ [cytosol] + L-methionine [cytosol] + phosphate [cytosol] | several | - | - | -
Pantothenate sodium symporter, periplasmatic | Sodium [periplasm] + (R)-Pantothenate [periplasm] => Sodium [cytosol] + (R)-Pantothenate [cytosol] | several | - | - | -
Putrescine-ABC transport, periplasmatic | ATP [cytosol] + H2O [cytosol] + Putrescine [periplasm] => ADP [cytosol] + H+ [cytosol] + phosphate [cytosol] + Putrescine [cytosol] | several | 3.6.3.31 | - | -
D-ribose transport via ABC system, periplasmatic | ATP [cytosol] + H2O [cytosol] + D-ribose [periplasm] => ADP [cytosol] + H+ [cytosol] + phosphate [cytosol] + D-ribose [cytosol] | several | 3.6.3.17 | - | -
L-serine reversible transport via proton symport, periplasmatic | H+ [periplasm] + L-serine [periplasm] <=> H+ [cytosol] + L-serine [cytosol] | several | - | - | -
spermidine transport via ABC system, periplasmatic | ATP [cytosol] + H2O [cytosol] + Spermidine [periplasm] => ADP [cytosol] + H+ [cytosol] + phosphate [cytosol] + Spermidine [cytosol] | several | 3.6.3.31 | - | -
uracil transport in via proton symport, periplasmatic | H+ [periplasm] + uracil [periplasm] => H+ [cytosol] + uracil [cytosol] | several | - | - | -
L-valine transport via ABC system, periplasmatic | ATP [cytosol] + H2O [cytosol] + L-valine [periplasm] => ADP [cytosol] + H+ [cytosol] + phosphate [cytosol] + L-valine [cytosol] | several | - | - | -
L-valine reversible transport via proton symport, periplasmatic | H+ [periplasm] + L-valine [periplasm] <=> H+ [cytosol] + L-valine [cytosol] | several | - | - | -

Subsystem: Transport, Inner Membrane